AGORA2 Salmonella enterica subsp enterica serovar Enteritidis str 648905 5 18: Ubiquinone and other terpenoid-quinone biosynthesis
Organism: Salmonella enterica subsp enterica serovar Enteritidis str 648905 5 18
24 reactions and 19 genes.

- 2-Octaprenyl-3-methyl-6-methoxy-1,4-benzoquinone + NADPH + O2 => H2O + NADP+ + 2-Octaprenyl-3-methyl-5-hydroxy-6-methoxy-1,4-benzoquinone in the cytosol. oxidoreductase (EC 1.14.13.-), encoded by 984228.3.3917_16.peg. MetaNetX MNXR60025.
- S-Adenosyl-L-methionine + 2-Octaprenyl-3-methyl-5-hydroxy-6-methoxy-1,4-benzoquinone <=> S-Adenosyl-L-homocysteine + Ubiquinone-8 in the cytosol. 3-demethylubiquinone-9 3-o-methyltransferase (EC 2.1.1.64), encoded by 984228.3.3234_11.peg or 984228.3.3234_11.peg or 984228.3.745_11.peg or 984228.3.745_11.peg. MetaNetX MNXR85363.
- 2-Demethylmenaquinone 8 + S-Adenosyl-L-methionine <=> S-Adenosyl-L-homocysteine + H+ + Menaquinone 8 in the cytosol. S-adenosylmethione:2-demthylmenaquinone methyltransferase (menaquinone 8), encoded by 984228.3.2853.peg. MetaNetX MNXR68360.
- 2-Demethylmenaquinol 8 + S-Adenosyl-L-methionine => S-Adenosyl-L-homocysteine + H+ + Menaquinol 8 in the cytosol. S-adenosylmethione:2-demthylmenaquinole methyltransferase (menaquinone 8) (EC 2.1.1.163), no gene assigned. MetaNetX MNXR710.
- chorismate => 4-hydroxybenzoate + Pyruvate in the cytosol. Chorismate pyruvate lyase (EC 4.1.3.40), encoded by 984228.3.3188_1.peg. MetaNetX MNXR1161.
- 4-hydroxybenzoate + all-trans-Octaprenyl diphosphate => 3-Octaprenyl-4-hydroxybenzoate + Diphosphate in the cytosol. Hydroxybenzoate octaprenyltransferase (EC 2.5.1.39), encoded by 984228.3.3187_4.peg. MetaNetX MNXR55621.
- 3-Octaprenyl-4-hydroxybenzoate + H+ => 2-Octaprenylphenol + CO2 in the cytosol. Octaprenyl-hydroxybenzoate decarboxylase (EC 4.1.1.-), encoded by 984228.3.2845_6.peg. MetaNetX MNXR3978.
- 2-Octaprenylphenol + H+ + NADPH + O2 => 2-Octaprenyl-6-hydroxyphenol + H2O + NADP+ in the cytosol. R04987 (EC 1.14.13.-), encoded by 984228.3.2439.peg. MetaNetX MNXR15867.
- 2-Octaprenyl-6-hydroxyphenol + S-Adenosyl-L-methionine => 2-Octaprenyl-6-methoxyphenol + S-Adenosyl-L-homocysteine + H+ in the cytosol. 2-octaprenyl-6-hydroxyphenol methylase (EC 2.1.1.222, 2.1.1.64), encoded by 984228.3.3234_11.peg or 984228.3.3234_11.peg or 984228.3.745_11.peg or 984228.3.745_11.peg. MetaNetX MNXR3953.
- 2-Octaprenyl-6-methoxyphenol + O2 => 2-Octaprenyl-6-methoxy-1,4-benzoquinone + H2O in the cytosol. 2-octaprenyl-6-methoxyphenol hydroxylase (EC 1.14.13.-), encoded by 984228.3.2438.peg. MetaNetX MNXR80794.
- 2-Octaprenyl-6-methoxyphenol + 2 ATP + 3 H2O + NAD+ => 2-Octaprenyl-6-methoxy-1,4-benzoquinol + 2 ADP + 3 H+ + NADH + 2 phosphate in the cytosol. 2-octaprenyl-6-methoxyphenol hydroxylase (anaerobic) (EC 1.14.13.-), no gene assigned.
- 2-Octaprenyl-6-methoxy-1,4-benzoquinol + S-Adenosyl-L-methionine => 2-Octaprenyl-3-methyl-6-methoxy- 1,4-benzoquinol + S-Adenosyl-L-homocysteine + H+ in the cytosol. 2-Octaprenyl-6-methoxy-benzoquinol methylase (EC 2.1.1.201), no gene assigned. MetaNetX MNXR69584.
- 2-Octaprenyl-3-methyl-6-methoxy- 1,4-benzoquinol + 2 ATP + 3 H2O + NAD+ => 2-Octaprenyl-3-methyl-5-hydroxy-6-methoxy-1,4-benzoquinol + 2 ADP + 3 H+ + NADH + 2 phosphate in the cytosol. 2-Octaprenyl-3-methyl-6-methoxy-1,4-benzoquinol hydroxylase (anaerobic) (EC 1.14.13.-), no gene assigned. MetaNetX MNXR69587.
- 2-Octaprenyl-3-methyl-5-hydroxy-6-methoxy-1,4-benzoquinol + S-Adenosyl-L-methionine => S-Adenosyl-L-homocysteine + H+ + Ubiquinol-8 in the cytosol. 3-Dimethylubiquinonol 3-methyltransferase (EC 2.1.1.64), no gene assigned. MetaNetX MNXR1632.
- 2-Octaprenylphenol + 2 ATP + 3 H2O + NAD+ => 2-Octaprenyl-6-hydroxyphenol + 2 ADP + 3 H+ + NADH + 2 phosphate in the cytosol. 2-Octaprenylphenol hydroxylase (anaerobic), no gene assigned. MetaNetX MNXR3981.
- chorismate <=> Isochorismate in the cytosol. isochorismate synthase (EC 5.4.99.6), encoded by 984228.3.780.peg. MetaNetX MNXR3070.
- 2-Oxoglutarate + H+ + Isochorismate => 2-Succinyl-5-enolpyruvyl-6-hydroxy-3-cyclohexene-1-carboxylate + CO2 in the cytosol. 2-succinyl-5-enolpyruvyl-6-hydroxy-3-cyclohexene-1-carboxylic-acid synthase (EC 2.2.1.9), encoded by 984228.3.779.peg. MetaNetX MNXR57284.
- 2-Succinyl-5-enolpyruvyl-6-hydroxy-3-cyclohexene-1-carboxylate => 2-Succinyl-6-hydroxy-2,4-cyclohexadiene-1-carboxylate + Pyruvate in the cytosol. 2-succinyl-6-hydroxy-2,4-cyclohexadiene-1-carboxylate synthase (EC 4.2.99.20), encoded by 984228.3.778.peg. MetaNetX MNXR57288.
- 2-Succinyl-6-hydroxy-2,4-cyclohexadiene-1-carboxylate => H2O + o-Succinylbenzoate in the cytosol. O-succinylbenzoate-CoA synthase (EC 4.2.1.-), encoded by 984228.3.776.peg. MetaNetX MNXR4945.
- ATP + CoA + o-Succinylbenzoate => AMP + Diphosphate + O-Succinylbenzoyl-CoA in the cytosol. o-succinylbenzoate-CoA ligase (EC 6.2.1.26), encoded by 984228.3.775.peg. MetaNetX MNXR4944.
- H+ + O-Succinylbenzoyl-CoA => 1,4-Dihydroxy-2-naphthoyl-CoA + H2O in the cytosol. 1,4-dihydroxy-2-naphthoyl-CoA synthase, encoded by SEEE5518_RS27720 or SEEE5518_RS35105.
- 1,4-Dihydroxy-2-naphthoyl-CoA + H2O => CoA + 1,4-Dihydroxy-2-naphthoate + H+ in the cytosol. 1,4-dihydroxy-2-naphthoyl-CoA hydrolase, encoded by 984228.3.1546.peg.
- 1,4-Dihydroxy-2-naphthoate + all-trans-Octaprenyl diphosphate => 2-Demethylmenaquinone 8 + CO2 + H+ + Diphosphate in the cytosol. 1,4-dihydroxy-2-naphthoate octaprenyltransferase, encoded by 984228.3.1847.peg.
- O-Succinylbenzoyl-CoA => CoA + 1,4-Dihydroxy-2-naphthoate in the cytosol. naphthoate synthase (EC 4.1.3.36), encoded by 984228.3.777.peg. MetaNetX MNXR3857.

Genes: 984228.3.3917_16.peg, 984228.3.2438.peg, 984228.3.2853.peg, 984228.3.3188_1.peg, 984228.3.1847.peg, SEEE5518_RS27720, SEEE5518_RS35105, 984228.3.3234_11.peg, 984228.3.745_11.peg, 984228.3.3187_4.peg, 984228.3.780.peg, 984228.3.1546.peg, 984228.3.2439.peg, 984228.3.777.peg, 984228.3.2845_6.peg, 984228.3.779.peg, 984228.3.778.peg, 984228.3.775.peg, 984228.3.776.peg